One subsystem of SRR9206274.asm1 (Gibbons-Lab/2021_microbiome_course_data), a genome-scale metabolic model of an organism or community that the file does not name: 7 reactions and 7 genes.
The model file names no subsystems; reactions are grouped by the subsystem or pathway that their identifiers have in BiGG, VMH, KEGG or MetaCyc, so a group may be only a fragment of its pathway.

1. Fatty acid  CoA ligase  hexadecanoate, EC 6.2.1.3
   ATP + CoA + Hexadecanoate (n-C16:0) -> AMP + Palmitoyl-CoA (n-C16:0CoA) + Diphosphate  (cytosol)
   Genes: k141_109_116 or k141_113_38 or k141_131_304 or k141_40_125 or k141_48_46 or k141_72_16 or k141_99_27

2. Fatty acid  CoA ligase  hexadecenoate
   ATP + CoA + Hexadecenoate (n-C16:1) -> AMP + Hexadecenoyl-CoA (n-C16:1CoA) + Diphosphate  (cytosol)
   Genes: k141_109_116 or k141_113_38 or k141_131_304 or k141_40_125 or k141_48_46 or k141_72_16 or k141_99_27

3. Fatty acid  CoA ligase  octadecanoate, EC 6.2.1.3
   ATP + CoA + Octadecanoate (n-C18:0) -> AMP + Diphosphate + Stearoyl-CoA (n-C18:0CoA)  (cytosol)
   Genes: k141_109_116 or k141_131_304 or k141_40_125 or k141_48_46 or k141_72_16 or k141_99_27

4. Fatty acid  CoA ligase  octadecenoate
   ATP + CoA + Octadecenoate (n-C18:1) -> AMP + Octadecenoyl-CoA (n-C18:1CoA) + Diphosphate  (cytosol)
   Genes: k141_109_116 or k141_113_38 or k141_131_304 or k141_40_125 or k141_48_46 or k141_72_16 or k141_99_27

5. Fatty-acid--CoA ligase
   ATP + CoA + Vaccenic acid -> AMP + Diphosphate + Vaccenyl coenzyme A  (cytosol)
   Genes: k141_109_116 or k141_40_125 or k141_72_16

6. Linoleic acid:CoA ligase (AMP-forming), EC 6.2.1.3
   ATP + CoA + Linoleic acid (all cis C18:2) n-6 -> AMP + Linoleic coenzyme A + Diphosphate  (cytosol)
   Genes: k141_109_116 or k141_131_304 or k141_40_125 or k141_48_46 or k141_72_16 or k141_99_27

7. Fatty-acid--CoA ligase (octanoate), EC 6.2.1.3
   ATP + CoA + Octanoate (n-C8:0) -> AMP + Octanoyl-CoA (n-C8:0CoA) + Diphosphate  (cytosol)
   Genes: k141_109_116 or k141_131_304 or k141_40_125 or k141_48_46 or k141_72_16 or k141_99_27

Subsystem: Fatty acid activation